Path2Models BMID000000141506: Fructose and mannose metabolism
Organism: Prochlorococcus marinus (strain NATL1A)
11 reactions and 9 genes.
The model assigns no subsystems; reactions are grouped by the KEGG pathway of their KEGG reaction, so a group may be only a fragment of its pathway. Arrows are two-way because the pipeline did not curate directions.

1. D-fructose-1,6-bisphosphate D-glyceraldehyde-3-phosphate-lyase (glycerone-phosphate-forming), EC 4.1.2.13
   D-fructofuranose 1,6-bisphosphate(4-) <=> D-glyceraldehyde 3-phosphate + glycerone phosphate  (intracellular)
   Genes: NATL1_08201
   KEGG R01068, R01070

2. D-glyceraldehyde-3-phosphate aldose-ketose-isomerase, EC 5.3.1.1
   glycerone phosphate <=> D-glyceraldehyde 3-phosphate  (intracellular)
   Genes: NATL1_10641
   KEGG R01015

3. D-Fructose 1-phosphate D-glyceraldehyde-3-phosphate-lyase, EC 4.1.2.13
   D-glyceraldehyde + glycerone phosphate <=> D-fructofuranose 1-phosphate(2-)  (intracellular)
   Genes: NATL1_08201
   KEGG R02568

4. D-Fructose-1,6-bisphosphate 1-phosphohydrolase, EC 3.1.3.11
   H2O + D-fructofuranose 1,6-bisphosphate(4-) <=> beta-D-fructofuranose 6-phosphate(2-) + phosphate  (intracellular)
   Genes: NATL1_08051
   KEGG R00762, R04780

5. ATP:D-fructose 6-phosphotransferase, EC 2.7.1.1, 2.7.1.4
   H(+) + ADP + beta-D-fructofuranose 6-phosphate(2-) <=> beta-D-fructofuranose + ATP  (intracellular)
   Genes: NATL1_20791
   KEGG R00760, R00867

6. ATP:D-fructose-6-phosphate 1-phosphotransferase, EC 2.7.1.11
   H(+) + D-fructofuranose 1,6-bisphosphate(4-) + ADP <=> ATP + beta-D-fructofuranose 6-phosphate(2-)  (intracellular)
   Genes: NATL1_08051
   KEGG R00756, R04779

7. diphosphate:D-fructose-6-phosphate 1-phosphotransferase, EC 2.7.1.90
   H(+) + D-fructofuranose 1,6-bisphosphate(4-) + phosphate <=> diphosphate(3-) + beta-D-fructofuranose 6-phosphate(2-)  (intracellular)
   Genes: NATL1_08051
   KEGG R00764, R02073

8. GTP:alpha-D-mannose-1-phosphate guanylyltransferase, EC 2.7.7.13
   H(+) + GTP + alpha-D-mannose 1-phosphate(2-) <=> diphosphate(3-) + GDP-alpha-D-mannose  (intracellular)
   Genes: NATL1_02241 or NATL1_20571
   KEGG R00885

9. GDP-mannose 4,6-hydro-lyase (GDP-4-dehydro-6-deoxy-D-mannose-forming), EC 4.2.1.47
   H2O + GDP-4-dehydro-6-deoxy-alpha-D-mannose(2-) <=> GDP-alpha-D-mannose  (intracellular)
   Genes: NATL1_20961 or NATL1_21061
   KEGG R00888

10. GDP:D-mannose-1-phosphate guanylyltransferase, EC 2.7.7.22
   H(+) + GDP-alpha-D-mannose + phosphate <=> H(+) + GDP(2-) + alpha-D-mannose 1-phosphate(2-)  (intracellular)
   Genes: NATL1_02241 or NATL1_20571
   KEGG R00883

11. alpha-D-mannosyl-3-phosphoglycerate phosphohydrolase, EC 3.1.3.70
   2-(alpha-D-mannosyl)-D-glycerate + phosphate <=> 2-(alpha-D-mannosyl)-3-phosphonatoglycerate(3-) + H2O  (intracellular)
   Genes: NATL1_09151
   KEGG R05790